One subsystem of P3_G9 (Mvgnu/glyclact), a genome-scale metabolic model of an organism or community that the file does not name: 3 reactions and 2 genes.
The model file names no subsystems; reactions are grouped by the subsystem or pathway that their identifiers have in BiGG, VMH, KEGG or MetaCyc, so a group may be only a fragment of its pathway.

1. L-2,3,4,5-tetrahydrodipicolinate N2-acetyltransferase, EC 2.3.1.-, 2.3.1.89
   Acetyl-CoA + H2O + 2,3,4,5-Tetrahydrodipicolinate <=> Coenzyme A + N-Acetyl-L-2-amino-6-oxopimelate  (cytosol)

2. E N-acetyl-L,L-diaminopimelate aminotransferase, EC 2.6.1.-
   L-Glutamate + N-Acetyl-L-2-amino-6-oxopimelate <=> 2-Oxoglutarate + N6-Acetyl-LL-2,6-diaminoheptanedioate  (cytosol)
   Genes: FAFGDGMC_01097

3. N-acetyl-L,L-diaminopimelate deacetylase, EC 3.5.1.47
   H2O + N6-Acetyl-LL-2,6-diaminoheptanedioate <=> LL-2,6-Diaminoheptanedioate + Acetate  (cytosol)
   Genes: FAFGDGMC_04090

Genes: FAFGDGMC_01097, FAFGDGMC_04090

Subsystem: Lysine biosynthesis